Inorganic Ion Transport and Metabolism in an organism or community that the file does not name
Subsystem of ModelinRefCondition_allSinks (SystemsBioinformatics/cbmpy), a genome-scale metabolic model of an organism or community that the file does not name. It holds 11 reactions.
The model file names no subsystems; reactions are grouped by the subsystem or pathway that their identifiers have in BiGG, VMH, KEGG or MetaCyc, so a group may be only a fragment of its pathway.

- ATP [cytosol] + H2O [cytosol] + Fe2+ [periplasm] -> ADP [cytosol] + H+ [cytosol] + Phosphate [cytosol] + Fe2+ [cytosol]. iron (II) transport via ABC system (periplasm), no gene assigned.
- ATP [cytosol] + H2O [cytosol] + Co2+ [cytosol] -> ADP [cytosol] + H+ [cytosol] + Phosphate [cytosol] + Co2+ [periplasm]. Cobalt (Co+2) ABC transporter (periplasm), no gene assigned.
- ATP [cytosol] + H2O [cytosol] + Sulfate [periplasm] -> ADP [cytosol] + H+ [cytosol] + Phosphate [cytosol] + Sulfate [cytosol]. sulfate transport via ABC system (periplasm) (EC 3.6.3.25), no gene assigned.
- H+ [periplasm] + Sodium [cytosol] <-> H+ [cytosol] + Sodium [periplasm]. sodium transport out via proton antiport (cytoplasm to periplasm), no gene assigned.
- ATP [cytosol] + H2O [cytosol] + Phosphate [periplasm] -> ADP [cytosol] + H+ [cytosol] + 2 Phosphate [cytosol]. phosphate transport via ABC system (uptake, periplasm) (EC 3.6.3.27), no gene assigned.
- H+ [periplasm] + Ammonium [periplasm] -> H+ [cytosol] + Ammonium [cytosol]. ammonia ireversible transport (periplasm), no gene assigned.
- H+ [periplasm] + Calcium [cytosol] -> H+ [cytosol] + Calcium [periplasm]. calcium (Ca+2) transport out via proton antiport (periplasm), no gene assigned.
- ATP [cytosol] + H2O [cytosol] + magnesium [periplasm] -> ADP [cytosol] + H+ [cytosol] + Phosphate [cytosol] + magnesium [cytosol]. magnesium (+2) transport in via P-type Atpase, no gene assigned.
- ATP [cytosol] + H2O [cytosol] + Molybdate [periplasm] -> ADP [cytosol] + H+ [cytosol] + Phosphate [cytosol] + Molybdate [cytosol]. molybdate transport via ABC system (periplasm) (EC 3.6.3.29), no gene assigned.
- ATP [cytosol] + H2O [cytosol] + Zinc [cytosol] -> ADP [cytosol] + H+ [cytosol] + Phosphate [cytosol] + Zinc [periplasm]. Zinc (Zn+2) ABC transporter (periplasm) (EC 3.6.3.5), no gene assigned.
- ATP [cytosol] + H2O [cytosol] + Zinc [periplasm] -> ADP [cytosol] + H+ [cytosol] + Phosphate [cytosol] + Zinc [cytosol]. zinc (Zn+2) transport via ABC system (periplasm) (EC 3.6.3.5), no gene assigned.